EMBL GEMs Lactobacillus animalis KCTC 3501 DSM 20602, a genome-scale metabolic model of Lactobacillus animalis KCTC 3501 DSM 20602: subsystems with one or two reactions
The model file names no subsystems; reactions are grouped by the subsystem or pathway that their identifiers have in BiGG, VMH, KEGG or MetaCyc, so a group may be only a fragment of its pathway.

Carbohydrate Metabolism
- (S)-2-Acetolactate + H+ => CO2 + R Acetoin in the cytosol. Acetolactate decarboxylase (EC 4.1.1.5), encoded by budA [WP_010690376_1].

Vitamins & Cofactor Biosynthesis
- Acyl carrier protein + H2O => Apoprotein + H+ + Pantetheine 4'-phosphate in the cytosol. [acyl-carrier-protein] phosphodiesterase (EC 3.1.4.14), encoded by WP_081451894.1.

Pyruvate Met
- Acetyl phosphate + H2O => Acetate + H+ + Phosphate in the cytosol. Acylphosphatase (2) (EC 3.6.1.7), encoded by GSR62_RS03790 [WP_010688804_1].

Nucleotides
- DAMP + DATP <=> 2 DADP in the cytosol. Adenylate kinase (d form), encoded by GSR62_RS07635 [WP_010688172_1].

Purine metabolism (De novo)
- 5-amino-1-(5-phospho-D-ribosyl)imidazole + ATP + CO2 + H2O => 5-amino-1-(5-phospho-D-ribosyl)imidazole-4-carboxylate + ADP + 2 H+ + Phosphate in the cytosol. Phosphoribosylaminoimidazole carboxylase  ATP dependent, encoded by WP_010689237.1 and WP_033193010.1.

beta-Alanine metabolism
- Beta-Alanine + Pyruvate <=> L-Alanine + Malonate semialdehyde in the cytosol. B alanine pyruvate aminotransferase (EC 2.6.1.18), no gene assigned.

ATP-driven transport
- ATP [cytosol] + H2O [cytosol] + L-Arginine [extracellular space] => ADP [cytosol] + L-Arginine [cytosol] + H+ [cytosol] + Phosphate [cytosol]. L-arginine transport via ABC system (EC 3.6.3.21), encoded by WP_010688629.1 and WP_010688723.1 and GSR62_RS03490 [WP_010688726_1].
- ATP [cytosol] + H2O [cytosol] + L-Lysine [extracellular space] => ADP [cytosol] + H+ [cytosol] + L-Lysine [cytosol] + Phosphate [cytosol]. L-lysine transport via ABC system (EC 3.6.3.21), encoded by WP_010690377.1.

Aromatic Compound degradation
- ATP + Coenzyme A + 4 H+ + Benzoate => AMP + Diphosphate + Benzoyl-CoA in the cytosol. Benzoate CoA ligase (EC 6.2.1.25), no gene assigned.
- Coenzyme A + 4 H+ + O-Succinylbenzoyl-CoA <=> Succinyl-CoA + Benzoyl-CoA in the cytosol. Benzoylsuccinyl-CoA thiolase, no gene assigned.

Alternate Carbon and Nitrogen source, Amines and Polyamines Metabolism
- Betaine aldehyde + H2O + Nicotinamide adenine dinucleotide phosphate => Glycine betaine + 2 H+ + Nicotinamide adenine dinucleotide phosphate - reduced in the cytosol. Betaine-aldehyde dehydrogenase (EC 1.2.1.8), no gene assigned.
- H2O + Choline sulfate => Choline + H+ + Sulfate in the cytosol. CHOLINE-SULFATASE-RXN (EC 3.1.6.6), encoded by WP_010688060.1.

Other Amino Acid Metabolism
- Choline + Nicotinamide adenine dinucleotide => Betaine aldehyde + H+ + Nicotinamide adenine dinucleotide - reduced in the cytosol. Choline dehydrogenase (EC 1.1.1.1), encoded by WP_056938458.1.

Transport, ABC system
- ATP [cytosol] + H2O [cytosol] + Choline sulfate [periplasm] => ADP [cytosol] + H+ [cytosol] + Phosphate [cytosol] + Choline sulfate [cytosol]. Choline sulfate ABC transporter, no gene assigned.

Transport, Outer Membrane
- Choline sulfate [extracellular space] <=> Choline sulfate [periplasm]. CHOLS LPAREN ex RPAREN, no gene assigned.
- Guanine [extracellular space] <=> Guanine [periplasm]. Guanine transport via diffusion (extracellular to periplasm), no gene assigned.

Glycerolipid metabolism
- ATP + Dihydroxyacetone => ADP + Dihydroxyacetone phosphate + H+ in the cytosol. Dihydroxyacetone kinase (EC 2.7.1.29), encoded by WP_010688301.1.

Folate biosynthesis
- Dihydroneopterin => Glycolaldehyde + 2 Amino 4 hydroxy 6 hydroxymethyl 7 8 dihydropteridine in the cytosol. Dihydroneopterin aldolase, no gene assigned.
- 4-Aminobenzoate + 2 Amino 4 hydroxy 6 hydroxymethyl 7 8 dihydropteridine => Dihydropteroate + H2O in the cytosol. Dihydropteroate synthase, no gene assigned.

Tetrahydrobiopterin
- H+ + Nicotinamide adenine dinucleotide - reduced + 6,7-Dihydrobiopterin => Nicotinamide adenine dinucleotide + Tetrahydrobiopterin in the cytosol. 6,7-dihydropteridine reductase (EC 1.5.1.34), encoded by WP_010689466.1.

Polyprenyl Metabolism
- Farnesyl diphosphate + 7 Isopentenyl diphosphate => 7 Diphosphate + All trans Decaprenyl diphosphate in the cytosol. Decaprenyl synthase (EC 2.5.1.91), no gene assigned.
- Isopentenyl diphosphate + All trans Decaprenyl diphosphate => Diphosphate + Undecaprenyl diphosphate in the cytosol. Undecaprenyl-diphosphate synthase, encoded by WP_056938502.1.

Fatty Acid Metabolism
- ATP + 9 Coenzyme A + 7 Flavin adenine dinucleotide oxidized + 8 H2O + 8 Nicotinamide adenine dinucleotide + Octadecenoate (n-C18:1) => 9 Acetyl-CoA + AMP + 7 Flavin adenine dinucleotide reduced + 8 H+ + 8 Nicotinamide adenine dinucleotide - reduced + Diphosphate in the cytosol. FAO10, no gene assigned.
- 3 H+ + Malonyl-CoA + 2 Nicotinamide adenine dinucleotide phosphate - reduced + Octadecanoate (n-C18:0) => CO2 + Coenzyme A + H2O + 2 Nicotinamide adenine dinucleotide phosphate + Arachidic acid in the cytosol. FAS200, no gene assigned.

Fatty acid synthesis
- 3 H+ + Malonyl-[acyl-carrier protein] + 2 Nicotinamide adenine dinucleotide phosphate - reduced + Octadecanoyl-ACP (n-C18:0ACP) => Acyl carrier protein + CO2 + H2O + 2 Nicotinamide adenine dinucleotide phosphate + Eicosanoyl-ACP (n-C20:0) in the cytosol. Fatty acid biosynthesis (n-C20:0), no gene assigned.

Fructose and mannose metabolism
- D-Fructose 1-phosphate <=> Dihydroxyacetone phosphate + D-Glyceraldehyde in the cytosol. D Fructose 1 phosphate D glyceraldehyde 3 phosphate lyase (EC 4.1.2.13), encoded by GSR62_RS02485 [WP_010688067_1].
- Nicotinamide adenine dinucleotide + D-Sorbitol => D-Fructose + H+ + Nicotinamide adenine dinucleotide - reduced in the cytosol. D sorbitol dehydrogenase  D fructose producing (EC 1.1.1.15), no gene assigned.

Phosphate and sulfur
- O2 + Butanesulfonate + Flavin mononucleotide reduced => Butanal + FMN + H+ + H2O + Sulfite in the cytosol. FMN dependent monooxygenase  butanesulfonate, no gene assigned.
- 4 H+ + 3 Nicotinamide adenine dinucleotide phosphate - reduced + Sulfite => 3 H2O + Hydrogen sulfide + 3 Nicotinamide adenine dinucleotide phosphate in the cytosol. Sulfite reductase  NADPH2 (EC 1.8.1.2), encoded by GSR62_RS02130 [WP_010688454_1].

Central Metabolism
- Flavin adenine dinucleotide oxidized + Glycerol 3-phosphate => Dihydroxyacetone phosphate + Flavin adenine dinucleotide reduced in the cytosol. Glycerol-3-phosphate dehydrogenase (FAD) (EC 1.1.99.5), encoded by WP_010688306.1.
- Myo-Inositol + Nicotinamide adenine dinucleotide => H+ + Nicotinamide adenine dinucleotide - reduced + 2-Inosose in the cytosol. Inositol 2-dehydrogenase (EC 1.1.1.18), encoded by WP_010688222.1.

Glycine, serine and threonine metabolism
- Glycine + H+ + Lipoylprotein => CO2 + S Aminomethyldihydrolipoylprotein in the cytosol. Glycine-cleavage complex (EC 1.4.4.2), no gene assigned.

One carbon pool by folate
- 5,6,7,8-Tetrahydrofolate + S Aminomethyldihydrolipoylprotein => 5,10-Methylenetetrahydrofolate + Ammonium + Dihydrolipolprotein in the cytosol. Glycine cleavage complex (EC 2.1.2.10), no gene assigned.

Glutamate metabolism
- ATP + L-Glutamate + Ammonium => ADP + L-Glutamine + H+ + Phosphate in the cytosol. Glutamine synthetase (EC 6.3.1.2), encoded by glnA [WP_010688865_1].
- L-Glutamate + H2O + Nicotinamide adenine dinucleotide phosphate <=> 2-Oxoglutarate + H+ + Nicotinamide adenine dinucleotide phosphate - reduced + Ammonium in the cytosol. Glutamate dehydrogenase (NADP) (EC 1.4.1.4), encoded by WP_010688463.1.

Putative Transporters
- 4-Aminobutanoate [cytosol] + L-Glutamate [extracellular space] <=> L-Glutamate [cytosol] + 4-Aminobutanoate [extracellular space]. 4-aminobutyrate/glutamate antiport, no gene assigned.

Glyoxylate and dicarboxylate metabolism
- Glycolate + O2 => Glyoxylate + Hydrogen peroxide in the cytosol. Glycolate oxidase (EC 1.1.3.15), no gene assigned.
- Glyoxylate + H2O + O2 => H+ + Hydrogen peroxide + Oxalate in the cytosol. Glyoxylate dehydrogenase (EC 1.2.3.5), no gene assigned.

Glyoxylate Metabolism
- ATP + (R)-Glycerate => 3-Phospho-D-glycerate + ADP + H+ in the cytosol. Glycerate kinase (EC 2.7.1.31), encoded by WP_010689699.1.

Inositol phosphate metabolism
- D-Glucose 6-phosphate => 1D-myo-Inositol 1-phosphate in the cytosol. Myo Inositol 1 phosphate synthase (EC 5.5.1.4), no gene assigned.

Inositol Metabolism
- Coenzyme A + Malonate semialdehyde + Nicotinamide adenine dinucleotide => Acetyl-CoA + CO2 + Nicotinamide adenine dinucleotide - reduced in the cytosol. Methylmalonate-semialdehyde dehydrogenase (malonic semialdehyde) (EC 1.2.1.27), no gene assigned.

Wood Ljungadhl Pathway
- H+ + 5,10-Methylenetetrahydrofolate + 2 Nicotinamide adenine dinucleotide - reduced + Ferredoxin (oxidized form 4:2) <=> 5-Methyltetrahydrofolate + 2 Nicotinamide adenine dinucleotide + Ferredoxin (reduced form 4:2) in the cytosol. 5,10-methylenetetrahydrofolate reductase (Ferredoxin) Electron bifurcating, no gene assigned.

Nicotinate and nicotinamide metabolism
- H+ + Nicotinate + 5-Phospho-alpha-D-ribose 1-diphosphate => Nicotinate D-ribonucleotide + Diphosphate in the cytosol. NAPRTase (EC 2.4.2.11), encoded by WP_010688543.1.

Biomass and maintenance functions
- ATP + H2O => ADP + H+ + Phosphate in the cytosol. Nucleoside-triphosphatase (ATP) (EC 3.6.4.9), encoded by rsgA [WP_010688881_1] or WP_010689148.1 or WP_010689759.1.
- ATP + H2O => ADP + H+ + Phosphate in the cytosol. ATP maintenance requirement (EC 3.6.1.15, 3.6.1.3, 3.6.1.5), spontaneous (no gene).

Nitrite metabolism
- Nitrate + Reduced thioredoxin => H2O + Nitrite + Oxidized thioredoxin in the cytosol. NTRARz, encoded by WP_010689920.1.

Nitrogen metabolism
- 3 Menaquinol 8 [cytosol] + 2 H+ [periplasm] + Nitrite [periplasm] => 3 Menaquinone 8 [cytosol] + 2 H2O [periplasm] + Ammonium [periplasm]. Nitrite Reductase (Menaquinole-8, periplasm), no gene assigned.

TCA cycle
- ATP + Bicarbonate + Pyruvate => ADP + H+ + Oxaloacetate + Phosphate in the cytosol. Pyruvate carboxylase (EC 6.4.1.1), encoded by WP_010688781.1.
- Nicotinamide adenine dinucleotide + Dihydrolipoamide => H+ + Nicotinamide adenine dinucleotide - reduced + Lipoamide in the cytosol. Pyruvate dehydrogenase (dihydrolipoamide dehydrogenase) reversible (EC 1.8.1.4), encoded by WP_010688166.1 or WP_010689704.1.

Gluconeogenesis
- H+ + Pyruvate + Lipoamide => CO2 + S-Acetyldihydrolipoamide in the cytosol. Pyruvate dehydrogenase (lipoamide) (EC 1.2.4.1), no gene assigned.
- Coenzyme A + S-Acetyldihydrolipoamide <=> Acetyl-CoA + Dihydrolipoamide in the cytosol. Pyruvate dehydrogenase (dihydrolipoamide) reversible (EC 2.3.1.12), no gene assigned.

Homogentisate Pathway
- O2 + L-Phenylalanine + Tetrahydrobiopterin => H2O + L-Tyrosine + 6,7-Dihydrobiopterin in the cytosol. L-Phenylalanine,tetrahydrobiopterin:oxygen oxidoreductase (4-hydroxylating) Phenylalanine, tyrosine and tryptophan biosynthesis EC:1.14.16.1, no gene assigned.

Amino Acid Metabolism
- Glyceraldehyde 3-phosphate + L-Glutamine + Alpha-D-Ribose 5-phosphate => L-Glutamate + H+ + 3 H2O + Phosphate + Pyridoxal 5'-phosphate in the cytosol. Pyridoxal-5-phosphate synthase, no gene assigned.

NAD Metabolism
- Phosphate + N Ribosylnicotinamide C11H15N2O5 <=> H+ + Nicotinamide + Alpha-D-Ribose 1-phosphate in the cytosol. Purine nucleoside phosphorylase (EC 2.4.2.1), encoded by WP_010689143.1.

Propanoate metabolism
- ATP + Bicarbonate + Propanoyl-CoA => ADP + H+ + (S)-Methylmalonyl-CoA + Phosphate in the cytosol. Propionyl-CoA carboxylase (EC 6.4.1.3), no gene assigned.

Vitamins and Cofactor Biosynthesis
- D-4'-Phosphopantothenate + CTP + L-Cysteine => N-((R)-4-Phosphopantothenoyl)-L-cysteine + CDP + H+ + Phosphate in the cytosol. Phosphopantothenate-cysteine ligase (EC 6.3.2.5), encoded by WP_010688872.1.

Histidine metabolism
- ATP + Alpha-D-Ribose 5-phosphate <=> AMP + H+ + 5-Phospho-alpha-D-ribose 1-diphosphate in the cytosol. Phosphoribosylpyrophosphate synthetase (EC 2.7.6.1), encoded by WP_010688497.1 or GSR62_RS06935 [WP_010689673_1].

Raffinose Metabolism
- H2O + Raffinose => D-Fructose + Melibiose in the cytosol. Raffinose hydrolyzing enzyme (EC 3.2.1.26), encoded by WP_010688368.1 or WP_010688415.1.

Alternate Carbon source
- H2O + Raffinose => D-Fructose + Melibiose in the periplasm. Raffinose hydrolase (EC 3.2.1.26), encoded by WP_010688368.1.

Secondary transporters
- H+ [extracellular space] + D-Sorbitol [extracellular space] => H+ [cytosol] + D-Sorbitol [cytosol]. D sorbitol transport in via proton symport, encoded by WP_010688333.1.

Oxidoreduction of electron transfer metabolites
- H+ + Nicotinamide adenine dinucleotide phosphate - reduced + Succinyl-CoA <=> Coenzyme A + Nicotinamide adenine dinucleotide phosphate + Succinic semialdehyde in the cytosol. Succinyl-coA reductase (NADPH) (EC 1.2.1.76), no gene assigned.

Cofactor and Prosthetic Group Metabolism
- Hydrogen peroxide + Reduced thioredoxin => 2 H2O + Oxidized thioredoxin in the cytosol. Hydrogen peroxide reductase (thioredoxin) (EC 1.11.1.16), encoded by WP_010689205.1 and WP_010689920.1.

Glycine, serine, alanine, and threonine metabolism
- L-Allo-threonine => Acetaldehyde + Glycine in the cytosol. L-allo-Threonine Aldolase (EC 4.1.2.5), encoded by glyA [WP_010688580_1].
- L-Threonine => Acetaldehyde + Glycine in the cytosol. Threonine aldolase (EC 4.1.2.5), encoded by glyA [WP_010688580_1].

Thiamine metabolism
- H2O + Thiamin => 4-Amino-5-hydroxymethyl-2-methylpyrimidine + 4-Methyl-5-(2-hydroxyethyl)-thiazole + H+ in the cytosol. Thiaminase (EC 3.5.99.2), no gene assigned.

Tryptophan metabolism
- 2-Oxoglutarate + L-Tryptophan <=> L-Glutamate + Indolepyruvate in the cytosol. Tryptophan transaminase (EC 2.6.1.27), encoded by WP_005919065.1.

Aminosugar metabolism
- H2O + UDP-N-acetyl-D-glucosamine => N-Acetyl-D-mannosamine + H+ + UDP in the cytosol. UDP-N-acetyl-D-glucosamine 2-epimerase (Hydrolysis) (EC 5.1.3.7), encoded by WP_010688456.1.